A KEGG organism pathway
Organism: Chlamydia trachomatis L2b/Canada1 (Prokaryotes > Bacteria > Chlamydiota > Chlamydia)
Projected from a reference pathway through KEGG orthologs, so not all of it need apply to this organism.

Reactions:
- Cys-Gly => Glycine + L-Cysteine. Cys-Gly + H2O <=> L-Cysteine + Glycine (R00899, EC 3.4.11.1). Catalysed by leucyl aminopeptidase: L2BCAN1_00047.
- R-S-Cysteinylglycine => S-Substituted L-cysteine + Glycine. R-S-Cysteinylglycine + H2O <=> S-Substituted L-cysteine + Glycine (R04951, EC 3.4.11.1). Catalysed by leucyl aminopeptidase: L2BCAN1_00047.
- NADP+ => NADPH. 6-Phospho-D-gluconate + NADP+ <=> D-Ribulose 5-phosphate + CO2 + NADPH + H+ (R01528, EC 1.1.1.44). Catalysed by 6-phosphogluconate dehydrogenase: L2BCAN1_00066.
- NADP+ => NADPH. beta-D-Glucose 6-phosphate + NADP+ <=> D-Glucono-1,5-lactone 6-phosphate + NADPH + H+ (R02736, EC 1.1.1.363, 1.1.1.49). Catalysed by glucose-6-phosphate 1-dehydrogenase: L2BCAN1_00187.

This pathway is Glutathione metabolism - Chlamydia trachomatis L2b/Canada1.
KEGG pathway ctlc00480
Class: Metabolism > Metabolism of other amino acids
